Organism: Caenorhabditis elegans
Category: Metabolic

Description:
A triglyceride (TG, triacylglycerol, TAG, or triacylglyceride) is an ester derived from glycerol and three fatty acids. Triglycerides are the main constituents of body fat in humans and other animals, as well as vegetable fat (Wikipedia). De novo biosynthesis of triglycerides is also known as the phosphatidic acid pathway. All membrane-localized enzymes are coloured dark green in the image. First, dihydroxyacetone phosphate (or glycerone phosphate) from glycolysis is used by the cytoplasmic enzyme glycerol-3-phosphate dehydrogenase [NAD(+)] to synthesize sn-glycerol 3-phosphate. Second, the mitochondrial outer membrane enzyme glycerol-3-phosphate acyltransferase esterifies an acyl-group to the sn-1 position of sn-glycerol 3-phosphate to form 1-acyl-sn-glycerol 3-phosphate (lysophosphatidic acid or LPA). The next three steps are localized to the endoplasmic reticulum membrane. The enzyme 1-acyl-sn-glycerol-3-phosphate acyltransferase converts LPA into phosphatidic acid (1,2-diacyl-sn-glycerol 3-phosphate) by esterifying an acyl-group to the sn-2 position of the glycerol backbone. Next, phosphatidate phosphatase catalyzes the conversion of phosphatidic acid into diacylglycerol. Last, the enzyme diacylglycerol O-acyltransferase synthesizes triacylglycerol from diacylglycerol and a fatty acyl-CoA.

Reactions and transport:
1. NADH + Dihydroxyacetone phosphate + Hydrogen Ion => NAD + Glycerol 3-phosphate; catalyst: Glycerol-3-phosphate dehydrogenase [NAD(+)], cytoplasmic (gpdh-2)
2. Palmitoleyl-CoA + Glycerol 3-phosphate => Coenzyme A + LPA(16:1(9Z)/0:0); catalyst: Probable glycerol-3-phosphate acyltransferase, mitochondrial (acl-6)
3. Transport: LPA(16:1(9Z)/0:0) [Mitochondrial Outer Membrane] => LPA(16:1(9Z)/0:0) [Endoplasmic Reticulum Membrane]
4. LPA(16:1(9Z)/0:0) + Palmitoleyl-CoA => Coenzyme A + PA(16:1(9Z)/16:1(9Z)); catalyst: Putative 1-acyl-sn-glycerol-3-phosphate acyltransferase acl-1 (acl-1)
5. Water + PA(16:1(9Z)/16:1(9Z)) => DG(16:1(9Z)/16:1(9Z)/0:0) + Phosphate; catalyst: LiPIN (Mammalian lipodystrophy associated) homolog (lpin-1)
6. DG(16:1(9Z)/16:1(9Z)/0:0) + Stearoyl-CoA => Coenzyme A + TG(16:1(9Z)/16:1(9Z)/18:0)[iso3]; catalyst: O-acyltransferase (mboa-2)

Linked pathways:
Glycolysis via Dihydroxyacetone phosphate

Proteins:
Probable glycerol-3-phosphate dehydrogenase 2 (gpdh-2, P34517); O-acyltransferase (mboa-2, Q9NCE1); LiPIN (Mammalian lipodystrophy associated) homolog (lpin-1, Q9XXT5); Putative 1-acyl-sn-glycerol-3-phosphate acyltransferase acl-1 (acl-1, Q93841); Probable glycerol-3-phosphate acyltransferase, mitochondrial (acl-6, Q22949)

Metabolites:
Coenzyme A; DG(16:1(9Z)/16:1(9Z)/0:0); Dihydroxyacetone phosphate; Glycerol 3-phosphate; Hydrogen Ion; LPA(16:1(9Z)/0:0); NAD; NADH; PA(16:1(9Z)/16:1(9Z)); Palmitoleyl-CoA; Phosphate; Stearoyl-CoA; TG(16:1(9Z)/16:1(9Z)/18:0)[iso3]; Water

Pathway: De Novo Triacylglycerol Biosynthesis TG(16:1(9Z)/16:1(9Z)/18:0) (SMP0085846, PW086865)